Amino sugar and nucleotide sugar metabolism in [Acetobacter] sp. 46 36 & CAG:267 / Alphaproteobacteria bacterium UBA7083 (metagenomic species pangenome msp_0183)
Subsystem of Gut microbiome atlas model msp_0183, a genome-scale metabolic model of [Acetobacter] sp. 46 36 & CAG:267 / Alphaproteobacteria bacterium UBA7083 (metagenomic species pangenome msp_0183). It holds 14 reactions.
The model file names no subsystems; reactions are grouped by the subsystem or pathway that their identifiers have in BiGG, VMH, KEGG or MetaCyc, so a group may be only a fragment of its pathway.

- H2O + Chitobiose → 2 N-Acetyl-D-glucosamine in the cytosol. Hexosaminidase (EC 3.2.1.52), no gene assigned.
- D-Glucosamine1-phosphate ⇌ D-Glucosamine phosphate in the cytosol. D-Glucosamine 1-phosphate 1,6-phosphomutase (EC 5.4.2.10, 5.4.2.2), no gene assigned.
- H2O + D-Glucosamine phosphate ⇌ NH3 + D-fructose-6-phosphate in the cytosol. D-Glucosamine-6-phosphate ketol-isomerase(deaminating) (EC 3.5.99.6), no gene assigned.
- CDP-glucose → H2O + CDP-4-dehydro-6-deoxy-D-glucose in the cytosol. CDPglucose 4,6-hydro-lyase (EC 4.2.1.45), no gene assigned.
- Acetyl-CoA + D-Glucosamine1-phosphate → CoA + H+ + N-Acetyl-D-glucosamine1-phosphate in the cytosol. Acetyl-CoA:D-glucosamine-1-phosphate N-acetyltransferase (EC 2.3.1.157, 2.3.1.4), no gene assigned.
- UTP + N-Acetyl-D-glucosamine1-phosphate ⇌ PPi + UDP-N-acetylglucosamine in the cytosol. UTP:N-acetyl-alpha-D-glucosamine-1-phosphate uridylyltransferase (EC 2.7.7.23), no gene assigned.
- UDP-N-acetylglucosamine ⇌ UDP-N-acetyl-D-galactosamine in the cytosol. UDP-N-acetyl-D-glucosamine 4-epimerase (EC 5.1.3.7), no gene assigned.
- UDP-N-acetylglucosamine ⇌ UDP-N-acetyl-D-mannosamine in the cytosol. UDP-N-acetyl-D-glucosamine 2-epimerase (EC 5.1.3.14), no gene assigned.
- H2O + UDP-N-acetyl-D-mannosamine → UDP + N-Acetyl-D-mannosamine in the cytosol. rxn01953 (EC 3.1.4.-, 5.1.3.14), no gene assigned.
- UDP-N-acetylglucosamine + Phosphoenolpyruvate ⇌ Phosphate + H+ + UDP-N-acetylglucosamine enolpyruvate in the cytosol. Phosphoenolpyruvate:UDP-N-acetyl-D-glucosamine (EC 2.5.1.7), no gene assigned.
- NADH + H+ + UDP-N-acetylglucosamine enolpyruvate → NAD + UDP-MurNAc in the cytosol. UDP-N-acetylmuramate:NADP+ oxidoreductase (EC 1.1.1.158), no gene assigned.
- NADPH + H+ + UDP-N-acetylglucosamine enolpyruvate → NADP + UDP-MurNAc in the cytosol. UDP-N-acetylmuramate:NADP+ oxidoreductase (EC 1.1.1.158), no gene assigned.
- H2O + MurNAc 6-phosphate → D-Lactate + N-Acetyl-D-glucosamine 6-phosphate in the cytosol. N-acetylmuramate 6-phosphate hydrolase (EC 4.2.1.126), no gene assigned.
- H2O + N-Acetyl-D-glucosamine 6-phosphate → Acetate + D-Glucosamine phosphate in the cytosol. N-Acetyl-D-glucosamine-6-phosphate amidohydrolase (EC 3.5.1.25), no gene assigned.